Drug metabolism - other enzymes in Slackia piriformis (metagenomic species pangenome msp_1634)
Subsystem of Gut microbiome atlas model msp_1634, a genome-scale metabolic model of Slackia piriformis (metagenomic species pangenome msp_1634). It holds 3 reactions.
The model file names no subsystems; reactions are grouped by the subsystem or pathway that their identifiers have in BiGG, VMH, KEGG or MetaCyc, so a group may be only a fragment of its pathway.

reaction | equation | compartment | EC | gene rule | PMID
5-fluorouridine monophosphate:diphosphate | PRPP + 5-FU => PPi + 5-Fluorouridine monophosphate | cytosol | 2.4.2.10 | - | -
6-thioinosine 5'-monophosphate:NAD+ oxidoreductase | H2O + NAD + 6-Thioinosine 5'-monophosphate <=> NADH + H+ + 6-Thioxanthine 5'-monophosphate | cytosol | 1.1.1.205 | - | -
6-thioxanthine 5'-monophosphate:L-glutamine amido-ligase | PPi + AMP + L-Glutamate + H+ + 6-Thioguanosine monophosphate => H2O + ATP + L-Glutamine + 6-Thioxanthine 5'-monophosphate | cytosol | 6.3.5.2 | - | -